One subsystem of Lactobacillus casei LOCK919 (Tjmoutinho/Lactobacillus), a genome-scale metabolic model of Lacticaseibacillus casei LOCK919: 11 reactions and 15 genes.
The model file names no subsystems; reactions are grouped by the subsystem or pathway that their identifiers have in BiGG, VMH, KEGG or MetaCyc, so a group may be only a fragment of its pathway.

- ATP + Glucose-1-phosphate <-> PPi + ADPglucose in the cytosol. ATP:alpha-D-glucose-1-phosphate adenylyltransferase (EC 2.7.7.27), encoded by 1318635_._3_._peg_._2143 and 1318635_._3_._peg_._2144.
- Phosphate + TRHL <-> D-Glucose + beta-D-Glucose 1-phosphate in the cytosol. alpha,alpha-Trehalose:orthophosphate beta-D-glucosyltransferase (EC 2.4.1.64), encoded by 1318635_._3_._peg_._1090.
- Phosphate + Maltose <-> D-Glucose + beta-D-Glucose 1-phosphate in the cytosol. Maltose:phosphate 1-beta-D-glucosyltransferase (EC 2.4.1.8), encoded by 1318635_._3_._peg_._1090.
- H2O + Trehalose 6-phosphate <-> D-Glucose + D-glucose-6-phosphate in the cytosol. alpha,alpha-Trehalose-6-phosphate phosphoglucohydrolase (EC 3.2.1.122, 3.2.1.93), encoded by 1318635_._3_._peg_._502 or 1318635_._3_._peg_._719.
- H2O + Amylotriose <-> D-Glucose + Maltose in the cytosol. Maltodextrin glucosidase (maltotriose) (EC 2.4.1.8, 3.2.1.20), encoded by 1318635_._3_._peg_._1088 or 1318635_._3_._peg_._2834.
- H2O + Maltose -> 2 D-Glucose in the cytosol. maltose glucohydrolase (EC 3.2.1.20), encoded by (1318635_._3_._peg_._1088 or 1318635_._3_._peg_._2834) or 1318635_._3_._peg_._500 or 1318635_._3_._peg_._2823.
- beta-D-Glucose 1-phosphate <-> beta-D-Glucose 6-phosphate in the cytosol. beta-D-Glucose 1-phosphate 1,6-phosphomutase (EC 5.4.2.6), encoded by 1318635_._3_._peg_._1091 or 1318635_._3_._peg_._1091.
- H2O + CELB -> 2 beta-D-Glucose in the cytosol. cellobiose glucohydrolase (EC 3.2.1.21), encoded by 1318635_._3_._peg_._2820 or 1318635_._3_._peg_._540 or 1318635_._3_._peg_._797.
- H+ + Glucose-1-phosphate + 1,3-Bisphospho-D-glycerate <-> 3-Phosphoglycerate + alpha-D-glucose-1,6-biphosphate in the cytosol. 3-phospho-D-glyceroyl-phosphate:alpha-D-glucose-1-phosphate 6-phosphotransferase (EC 2.7.1.106), encoded by 1318635_._3_._peg_._1494.
- H2O + maltose-6-phosphate -> D-Glucose + D-glucose-6-phosphate in the cytosol. Maltose-6'-phosphate 6-phosphoglucohydrolase (EC 3.2.1.122), encoded by 1318635_._3_._peg_._2862.
- H2O + CELB -> 2 D-Glucose in the cytosol. cellobiose glucohydrolase (EC 3.2.1.21, 3.2.1.74), encoded by 1318635_._3_._peg_._2820 or 1318635_._3_._peg_._540 or 1318635_._3_._peg_._797.

Subsystem: Starch and sucrose metabolism